One subsystem of AGORA2 Acinetobacter junii CIP 107470, a genome-scale metabolic model of Acinetobacter junii CIP 107470, version 2.01: 14 reactions and 24 genes.

reaction | equation | compartment | EC | gene rule | PMID
ADP:alpha-D-aldose-1-phosphate adenylyltransferase | ADP + beta-L-Aldose 1-phosphate <=> ADP-aldose + phosphate | cytosol | - | WP_004913383.1 | -
Alcohol Dehydrogenase (Methanol) | methanol + NAD+ <=> formaldehyde + H+ + NADH | cytosol | 1.1.1.244 | WP_004913090.1 | -
cyclic 2,3-diphosphoglycerate synthase | 2,3-bisphosphonato-D-glycerate(5-) + ATP + H+ <=> ADP + Cyclic 2,3-bisphospho-D-glycerate + phosphate | cytosol | - | WP_004915605.1 or F953_RS15565 | -
D-Glyceraldehyde 3-phosphate phosphatase | L-arginine + Glyceraldehyde 3-phosphate <=> H+ + L-N2-(2-Carboxyethyl)arginine + phosphate | cytosol | - | F953_RS13835 or WP_004914430.1 | -
Carboxylic Acid Dissociation | CO2 + H2O <=> H+ + Bicarbonate | cytosol | 4.2.1.1 | F953_RS10200 or H2677_RS11115 [WP_004912657.1] | -
Peptidylproline Cis-Trans-Isomerase | Peptidylproline-(Omega=0) <=> Peptidylproline-(Omega=180) | cytosol | 5.2.1.8 | H2677_RS11280 [WP_004912770.1] or H2677_RS15505 [WP_004907359.1] | -
Methylated-DNA-[Protein]-Cysteine S-Methyltransferase | Protein-L-Cysteine + Dna-Containing-6-O-Methylguanine <=> Protein-S-Methyl-L-Cysteine + Dna-Containing-Guanine | cytosol | 2.1.1.63 | F953_RS02655 | -
Aminoacyl-tRNA Aminoacylhydrolase | N-Substituted-Aminoacyl-tRNA + H2O => N-Substituted-Amino-Acid + tRNA | cytosol | 3.1.1.29 | F953_RS01305 or F953_RS07630 | -
alcohol:NAD+ oxidoreductase | 2-Hydroxymethylnaphthalene + NAD+ <=> 2-Naphthaldehyde + H+ + NADH | cytosol | - | H2677_RS11875 [WP_004908412.1] or F953_RS15325 or F953_RS07320 or F953_RS06695 or F953_RS02700 or mdh [WP_004911209.1] | -
alcohol:NAD+ oxidoreductase | 1-Hydroxymethylnaphthalene + NAD+ <=> 1-Naphthaldehyde + H+ + NADH | cytosol | - | H2677_RS11875 [WP_004908412.1] or F953_RS15325 or F953_RS07320 or F953_RS06695 or F953_RS02700 or mdh [WP_004911209.1] | -
primary_alcohol:NAD+ oxidoreductase | Primary alcohol + NAD+ <=> Aldehyde + H+ + NADH | cytosol | - | F953_RS15325 or H2677_RS11875 [WP_004908412.1] or mdh [WP_004911209.1] or F953_RS02700 or F953_RS06695 or F953_RS07320 | -
[Acetyl-CoA carboxylase] phosphate phosphohydrolase | [Acetyl-CoA carboxylase] phosphate + H2O <=> [Acetyl-CoA carboxylase] + H+ + phosphate | cytosol | - | WP_005402096.1 or WP_004907282.1 | -
Peroxidase (Multiple Substrates) | Hydrogen peroxide + methanol => formaldehyde + 2 H2O | cytosol | 1.11.1.21, 1.11.1.6, 1.11.1.7 | WP_004916640.1 or F953_RS08415 or F953_RS16345 | -
Secondary_alcohol:NAD+ oxidoreductase | Secondary alcohol + NAD+ <=> H+ + Ketone + NADH | cytosol | - | H2677_RS11875 [WP_004908412.1] or F953_RS15325 or F953_RS07320 or F953_RS06695 or F953_RS02700 or mdh [WP_004911209.1] | -

Genes: WP_004913383.1, WP_004913090.1, WP_004915605.1, F953_RS15565, F953_RS13835, WP_004914430.1, F953_RS10200, H2677_RS11115, H2677_RS11280, H2677_RS15505, F953_RS02655, F953_RS01305, F953_RS07630, H2677_RS11875, F953_RS15325, F953_RS07320, F953_RS06695, F953_RS02700, mdh, WP_005402096.1, WP_004907282.1, WP_004916640.1, F953_RS08415, F953_RS16345

Subsystem: Miscellaneous